# Pantothenate and CoA biosynthesis - Shewanella sp. WE21
KEGG pathway shew00770
Organism: Shewanella sp. WE21 (Prokaryotes > Bacteria > other Gammaproteobacteria > Shewanella)
Genes are placed on KEGG's reference pathway by orthology. The organism may not use every step.
Class: Metabolism > Metabolism of cofactors and vitamins

[Coenzyme A biosynthesis, pantothenate => CoA (module M00120, complete in this genome)]
(1) Pantothenate => D-4'-Phosphopantothenate. ATP + Pantothenate <=> ADP + D-4'-Phosphopantothenate (R03018, EC 2.7.1.33). Catalysed by type I pantothenate kinase: CKQ84_09185.
(2) D-4'-Phosphopantothenate => (R)-4'-Phosphopantothenoyl-L-cysteine. CTP + D-4'-Phosphopantothenate + L-Cysteine <=> CMP + Diphosphate + (R)-4'-Phosphopantothenoyl-L-cysteine (R04231, EC 6.3.2.5). Catalysed by phosphopantothenoylcysteine decarboxylase / phosphopantothenate---cysteine ligase: coaBC (CKQ84_10250).
(3) (R)-4'-Phosphopantothenoyl-L-cysteine => Pantetheine 4'-phosphate. (R)-4'-Phosphopantothenoyl-L-cysteine <=> Pantetheine 4'-phosphate + CO2 (R03269, EC 4.1.1.36). Catalysed by phosphopantothenoylcysteine decarboxylase / phosphopantothenate---cysteine ligase: coaBC.
(4) Pantetheine 4'-phosphate <=> Dephospho-CoA. ATP + Pantetheine 4'-phosphate <=> Diphosphate + Dephospho-CoA (R03035, EC 2.7.7.3). Catalysed by pantetheine-phosphate adenylyltransferase: CKQ84_07375.
(5) Dephospho-CoA => CoA. ATP + Dephospho-CoA <=> ADP + CoA (R00130, EC 2.7.1.24). Catalysed by dephospho-CoA kinase: CKQ84_05410.

[Pantothenate biosynthesis, valine/L-aspartate => pantothenate (module M00119, partly present)]
(1) L-Valine <=> 3-Methyl-2-oxobutanoic acid. L-Valine + 2-Oxoglutarate <=> 3-Methyl-2-oxobutanoic acid + L-Glutamate (R01214, EC 2.6.1.42). Catalysed by branched-chain amino acid aminotransferase: CKQ84_09800.
(2) 3-Methyl-2-oxobutanoic acid => 2-Dehydropantoate. 5,10-Methylenetetrahydrofolate + 3-Methyl-2-oxobutanoic acid + H2O <=> Tetrahydrofolate + 2-Dehydropantoate (R01226, EC 2.1.2.11). Catalysed by 3-methyl-2-oxobutanoate hydroxymethyltransferase: panB (CKQ84_12355), panB (CKQ84_15980).
(3) 2-Dehydropantoate <=> (R)-Pantoate. (R)-Pantoate + NADP+ <=> 2-Dehydropantoate + NADPH + H+ (R02472, EC 1.1.1.169). Catalysed by 2-dehydropantoate 2-reductase: CKQ84_03675.
(4) New starting compound: L-Aspartate => beta-Alanine. L-Aspartate <=> beta-Alanine + CO2 (R00489, EC 4.1.1.11). Catalysed by aspartate 1-decarboxylase: panP (CKQ84_23565).
(5) (R)-Pantoate + beta-Alanine => Pantothenate. ATP + (R)-Pantoate + beta-Alanine <=> AMP + Diphosphate + Pantothenate (R02473, EC 6.3.2.1). Catalysed by pantoate--beta-alanine ligase: CKQ84_12350.

[Further reactions]
* Pantetheine 4'-phosphate <=> Dephospho-CoA. Dephospho-CoA + H2O <=> Pantetheine 4'-phosphate + AMP (R03036, EC 3.6.1.9). Catalysed by nucleoside triphosphate diphosphatase: CKQ84_14125.
* CoA + Apo-[acyl-carrier protein] => Acyl-carrier protein + Adenosine 3',5'-bisphosphate. CoA + Apo-[acyl-carrier protein] <=> Adenosine 3',5'-bisphosphate + Acyl-carrier protein (R01625, EC 2.7.8.7, 2.7.8.-). Catalysed by holo-[acyl-carrier protein] synthase: CKQ84_01545; enterobactin synthetase component D / holo-[acyl-carrier protein] synthase: CKQ84_08340; 4'-phosphopantetheinyl transferase: CKQ84_00635.
* Acyl-carrier protein => Pantetheine 4'-phosphate + Apo-[acyl-carrier protein]. Acyl-carrier protein + H2O <=> Pantetheine 4'-phosphate + Apo-[acyl-carrier protein] (R01623, EC 3.1.4.14). Catalysed by acyl carrier protein phosphodiesterase: CKQ84_16355.
* Pyruvate => (S)-2-Acetolactate. (S)-2-Acetolactate + CO2 <=> 2 Pyruvate (R00226, EC 2.2.1.6). Catalysed by acetolactate synthase I/II/III large subunit: CKQ84_05765, CKQ84_15240, CKQ84_20760; acetolactate synthase I/III small subunit: CKQ84_20765; acetolactate synthase II small subunit: CKQ84_05760.
* (S)-2-Acetolactate => (R)-2,3-Dihydroxy-3-methylbutanoate. (R)-2,3-Dihydroxy-3-methylbutanoate + NADP+ <=> (S)-2-Acetolactate + NADPH + H+ (R04439, EC 1.1.1.86). Catalysed by ketol-acid reductoisomerase: CKQ84_05775.
* (R)-2,3-Dihydroxy-3-methylbutanoate => 3-Methyl-2-oxobutanoic acid. (R)-2,3-Dihydroxy-3-methylbutanoate <=> 3-Methyl-2-oxobutanoic acid + H2O (R04441, EC 4.2.1.9). Catalysed by dihydroxy-acid dehydratase: CKQ84_05755.
* Pantetheine => Pantetheine 4'-phosphate. ATP + Pantetheine <=> ADP + Pantetheine 4'-phosphate (R02971, EC 2.7.1.33). Catalysed by type I pantothenate kinase: CKQ84_09185.
* N-((R)-Pantothenoyl)-L-cysteine => (R)-4'-Phosphopantothenoyl-L-cysteine. ATP + N-((R)-Pantothenoyl)-L-cysteine <=> ADP + (R)-4'-Phosphopantothenoyl-L-cysteine (R04391, EC 2.7.1.33). Catalysed by type I pantothenate kinase: CKQ84_09185.

[Modules complete in this genome]
* Valine/isoleucine biosynthesis, pyruvate => valine / 2-oxobutanoate => isoleucine (M00019)
* Coenzyme A biosynthesis, pantothenate => CoA (M00120)
